Glycerophospholipid metabolism - Maribacter sp. MJ134
KEGG pathway mare00564
Organism: Maribacter sp. MJ134 (Prokaryotes > Bacteria > Bacteroidota > Maribacter)
The steps and any description are KEGG's general ones. This genome's genes are matched to them by orthology.
Only part of this genome's gene assignments is listed here.
Class: Metabolism > Lipid metabolism

Phosphatidylethanolamine (PE) biosynthesis, PA => PS => PE (module M00093, complete in this genome):
1) Phosphatidate => CDP-diacylglycerol. CTP + Phosphatidate <=> Diphosphate + CDP-diacylglycerol (R01799, EC 2.7.7.41). Catalysed by phosphatidate cytidylyltransferase: EJ994_01355.
2) CDP-diacylglycerol => Phosphatidylserine. CDP-diacylglycerol + L-Serine <=> CMP + Phosphatidylserine (R01800, EC 2.7.8.8). Catalysed by CDP-diacylglycerol---serine O-phosphatidyltransferase: EJ994_07645.
3) Phosphatidylserine => Phosphatidylethanolamine. Phosphatidylserine <=> Phosphatidylethanolamine + CO2 (R02055, EC 4.1.1.65). Catalysed by phosphatidylserine decarboxylase: EJ994_01350.

Further reactions:
* 1,2-Diacyl-sn-glycerol => Phosphatidate. ATP + 1,2-Diacyl-sn-glycerol <=> ADP + Phosphatidate (R02240, EC 2.7.1.107). Catalysed by diacylglycerol kinase (ATP): EJ994_06010.
* sn-Glycero-3-phosphocholine => sn-Glycerol 3-phosphate + Choline. sn-Glycero-3-phosphocholine + H2O <=> Choline + sn-Glycerol 3-phosphate (R01030, EC 3.1.4.46). Catalysed by glycerophosphoryl diester phosphodiesterase: EJ994_15920.
* sn-Glycerol 3-phosphate <=> Glycerone phosphate. sn-Glycerol 3-phosphate + NAD+ <=> Glycerone phosphate + NADH + H+ (R00842, EC 1.1.1.94). Catalysed by glycerol-3-phosphate dehydrogenase (NAD(P)+): EJ994_14620.
* 1-Acyl-sn-glycerol 3-phosphate => Phosphatidate. Phosphatidate + CoA <=> 1-Acyl-sn-glycerol 3-phosphate + Acyl-CoA (R02241, EC 2.3.1.51). Catalysed by 1-acyl-sn-glycerol-3-phosphate acyltransferase: EJ994_12345, EJ994_12790.
* sn-Glycerol 3-phosphate <=> Glycerone phosphate. sn-Glycerol 3-phosphate + NADP+ <=> Glycerone phosphate + NADPH + H+ (R00844, EC 1.1.1.94). Catalysed by glycerol-3-phosphate dehydrogenase (NAD(P)+): EJ994_14620.
* sn-Glycerol 3-phosphate <=> Glycerone phosphate. sn-Glycerol 3-phosphate + FAD <=> Glycerone phosphate + FADH2 (R00848, EC 1.1.5.3). Catalysed by glycerol-3-phosphate dehydrogenase: EJ994_14610.
* sn-Glycero-3-phosphoethanolamine => Ethanolamine + sn-Glycerol 3-phosphate. sn-Glycero-3-phosphoethanolamine + H2O <=> Ethanolamine + sn-Glycerol 3-phosphate (R01470, EC 3.1.4.46). Catalysed by glycerophosphoryl diester phosphodiesterase: EJ994_15920.
* Phosphatidylglycerol => Cardiolipin. 2 Phosphatidylglycerol <=> Cardiolipin + Glycerol (R07390, EC 2.7.8.-). Catalysed by cardiolipin synthase A/B: cls (EJ994_16550).

Modules complete in this genome:
* Phosphatidylethanolamine (PE) biosynthesis, PA => PS => PE (M00093)
